One subsystem of lane122s000601_bin.8.s (franciscozorrilla/soil_auxo), a genome-scale metabolic model of an organism or community that the file does not name: 4 reactions and 1 gene.
The model file names no subsystems; reactions are grouped by the subsystem or pathway that their identifiers have in BiGG, VMH, KEGG or MetaCyc, so a group may be only a fragment of its pathway.

1. 4 amino 5 hydroxymethyl 2 methylpyrimidine synthetase
   5-amino-1-(5-phospho-D-ribosyl)imidazole + H2O → 4-Amino-5-hydroxymethyl-2-methylpyrimidine + Glycolaldehyde + 0.5 O2 + Phosphate  (cytosol)

2. Uroporphyrinogen methyltransferase, EC 2.1.1.107
   2 S-Adenosyl-L-methionine + Uroporphyrinogen III → 2 S-Adenosyl-L-homocysteine + 2 H+ + Dihydrosirohydrochlorin  (cytosol)
   Genes: NODE_65_length_3338_cov_1_453235_1

3. Sirohydrochlorin dehydrogenase  NAD, EC 1.3.1.76
   NAD+ + Dihydrosirohydrochlorin → H+ + NADH + Sirohydrochlorin  (cytosol)

4. Sirohydrochlorin ferrochetalase, EC 4.99.1.4
   Fe2+ + Sirohydrochlorin → 2 H+ + Siroheme  (cytosol)

Subsystem: Coenzymes and prosthetic groups